1283.980 (emmamglass/PATHGENN): Cysteine and methionine metabolism
Organism: Staphylococcus haemolyticus
25 reactions and 29 genes.
The model file names no subsystems; reactions are grouped by the subsystem or pathway that their identifiers have in BiGG, VMH, KEGG or MetaCyc, so a group may be only a fragment of its pathway.
The model names genes by KEGG entries, such as sha:SH0011. These are probably homologs, not this organism's own genes.

reaction | equation | compartment | EC | gene rule | PMID
rxn33981_c: Homoserine O-Succinyltransferase | Succinyl-CoA + L-Homoserine => O-Succinyl-L-homoserine + CoA | cytosol | 2.3.1.46 | sha:SH0011 or mmil:sm9_0876 or ssyi:EKG83_28255 | -
rxn27994_c: METBALT-RXN | H2O + O-Succinyl-L-homoserine => NH3 + Succinate + H+ + 2-Oxobutyrate | cytosol | 2.5.1.48, 4.3.1.- | sha:SH2635 | -
rxn28045_c: O-Succinylhomoserine (Thiol)-Lyase | L-Cysteine + O-Succinyl-L-homoserine => (2R)-2-azaniumyl-4-{[(2R)-2-azaniumyl-2-carboxylatoethyl]sulfanyl}butanoate + Succinate + H+ | cytosol | 2.5.1.48, 4.2.99.9 | sha:SH2635 | -
rxn30634_c: Beta-cystathionase | H2O + (2R)-2-azaniumyl-4-{[(2R)-2-azaniumyl-2-carboxylatoethyl]sulfanyl}butanoate => Homocysteine + NH3 + Pyruvate | cytosol | 4.4.1.8 | tta:Theth_1508 or shh:ShL2_00144 or sha:SH2636 | -
rxn01735_c: L-Cystine L-Cysteine-Lyase (Deaminating) | L-Cystine + H2O <=> Thiocysteine + NH3 + Pyruvate | cytosol | 4.4.1.1, 4.4.1.8 | tta:Theth_1508 or shh:ShL2_00144 or sha:SH2636 or sha:SH2548 | -
rxn35284_c: 5-Methyltetrahydropteroyltriglutamate---Homocysteine S-Methyltransferase | 5-Methyltetrahydropteroyltri-L-glutamate + Homocysteine => Tetrahydropteroyltri-L-glutamate + L-Methionine | cytosol | 2.1.1.14 | sha:SH2638 or shh:ShL2_02072 | -
rxn06077_c: L-methionine:oxidized-thioredoxin S-oxidoreductase | L-Methionine + trdox + H2O <=> L-Methionine S-oxide + trdrd | cytosol | 1.8.4.13, 1.8.4.14 | sha:SH1207 | -
rxn32249_c: 2-keto-4-methylthiobutyrate transamination | 4-methylthio 2-oxobutyrate + L-Glutamate <=> 2-Oxoglutarate + L-Methionine | cytosol | 2.6.1.5, 2.6.1.57 | shh:ShL2_00393 or mdv:C5Q96_00430 | -
rxn33740_c: L-Cysteate:2-oxoglutarate aminotransferase | L-Cysteate + 2-Oxoglutarate <=> 3-Sulfopyruvate + L-Glutamate | cytosol | 2.6.1.1 | got:AXE85_04365 | -
rxn33295_c: 3-Sulfino-L-Alanine:2-Oxoglutarate Aminotransferase | 3-Sulfinoalanine + 2-Oxoglutarate <=> 3-Sulfinopyruvate + L-Glutamate | cytosol | 2.6.1.1 | got:AXE85_04365 | -
rxn34671_c: CGT | L-Glutamate + Mercaptopyruvate <=> 2-Oxoglutarate + L-Cysteine | cytosol | 2.6.1.1, 2.6.1.3 | got:AXE85_04365 | -
rxn33298_c: O-Acetyl-L-Homoserine Succinate-Lyase (Adding Cysteine) | L-Cysteine + O-Acetyl-L-homoserine => Acetate + H+ + Cystathionine | cytosol | 2.5.1.48 | sha:SH2635 | -
rxn33352_c: L-Cysteine Hydrogen-Sulfide-Lyase (Deaminating; Pyruvate-Forming) | H2O + L-Cysteine => H2S + NH3 + Pyruvate + H+ | cytosol | 4.1.99.1, 4.4.1.1, 4.4.1.28 | tta:Theth_1508 or shh:ShL2_00144 or sha:SH2636 or sha:SH2548 | -
rxn32343_c: Cysteine Synthase | H2S + O-Acetyl-L-serine => Acetate + L-Cysteine | cytosol | 2.5.1.47, 2.5.1.65 | laca:LAC1533_0130 or sha:SH2497 | -
rxn35281_c: O-Acetyl-L-Homoserine:Hydrogen Sulfide S-(3-Amino-3-Carboxypropyl)Transferase | H2S + O-Acetyl-L-homoserine => Acetate + Homocysteine | cytosol | 2.5.1.49, 4.2.99.10 | gfe:Gferi_06120 or shh:ShL2_00491 | -
rxn35345_c: 5-Methyltetrahydrofolate:L-homocysteine S-methyltransferase | 5-Methyltetrahydrofolate + Homocysteine <=> L-Methionine + Tetrahydrofolate | cytosol | 2.1.1.13 | daa:AKL17_2636 or sagr:SAIL_20510 | -
rxn28979_c: Methionine Adenosyltransferase | H2O + ATP + L-Methionine => Phosphate + PPi + S-Adenosyl-L-methionine + H+ | cytosol | 2.5.1.6 | shh:ShL2_01023 | -
rxn35283_c: DNA (cytosine-5-)-methyltransferase | DNA cytosine + S-Adenosyl-L-methionine <=> DNA 5-methylcytosine + S-Adenosyl-homocysteine + H+ | cytosol | 2.1.1.37 | ank:AnaeK_3948 | -
rxn00143_c: S-Adenosyl-L-homocysteine homocysteinylribohydrolase | H2O + S-Adenosyl-homocysteine <=> S-Ribosylhomocysteine + Adenine | cytosol | 3.2.2.9 | shh:ShL2_01198 | -
rxn30734_c: 5'-methylthioadenosine nucleosidase | 5-Methylthioadenosine + H2O <=> 5-Methylthio-D-ribose + Adenine | cytosol | 3.2.2.16, 3.2.2.9 | shh:ShL2_01198 | -
rxn14169_c: S-(5-deoxy-D-ribos-5-yl)-L-homocysteine homocysteine-lyase[(4S)-4,5-dihydroxypentan-2,3-dione-forming] | S-Ribosylhomocysteine => N-(3-Oxododecanoyl)homoserine lactone + Homocysteine | cytosol | 4.4.1.21 | sha:SH0901 | -
rxn01303_c: Acetyl-CoA:L-homoserine O-acetyltransferase | Acetyl-CoA + L-Homoserine => O-Acetyl-L-homoserine + CoA | cytosol | 2.3.1.31 | sha:SH0011 or mmil:sm9_0876 or ssyi:EKG83_28255 | -
rxn02228_c: 3-Mercaptolactate:NAD+ oxidoreductase | 3-Mercaptolactate + NAD <=> Mercaptopyruvate + NADH + H+ | cytosol | 1.1.1.27 | shh:ShL2_00421 | -
rxn27109_c: Serine Acetyltransferase | Acetyl-CoA + L-Serine <=> O-Acetyl-L-serine + CoA | cytosol | 2.3.1.30 | mpl:Mpal_1220 or sha:SH2480 | -
rxn00426_c: L-Serine hydro-lyase (deaminating) | L-Serine <=> Dehydroalanine + H2O | cytosol | 4.3.1.17 | sha:SH0539 or sha:SH0538 | -